Cardiolipin Biosynthesis CL(10:0/12:0/20:1(11Z)/22:0) (PW003914)

Organism: Saccharomyces cerevisiae S288C
Source: YMDB

Proteins
Probable 1-acyl-sn-glycerol-3-phosphate acyltransferase (SLC1, YDL052C, P33333); Glycerol-3-phosphate O-acyltransferase 1 (GPT1, YBL011W, P32784); Glycerol-3-phosphate O-acyltransferase 2 (GPT2, YKR067W, P36148); Lysophospholipid acyltransferase (ALE1, YOR175C, Q08548); CDP-diacylglycerol--glycerol-3-phosphate 3-phosphatidyltransferase (PGS1, YCL004W, P25578); Phosphatidate cytidylyltransferase (CDS1, YBR029C, P38221); Cardiolipin synthase (CRD1, YDL142C, Q07560); Lipase 5 (TGL5, YOR081C, Q12043); Lipase 4 (TGL4, YKR089C, P36165); Phosphatidylglycerophosphatase GEP4, mitochondrial (GEP4, YHR100C, P38812); Taz1p (N1NWI7); Cld1p (N1P9W4); Mitochondrial distribution and morphology protein 35 (MDM35, YKL053C-A, O60200); Mitochondrial distribution and morphology protein 10 (MDM10, YAL010C, P18409); Maintenance of mitochondrial morphology protein 1 (MMM1, YLL006W, P41800); Mitochondrial distribution and morphology protein 34 (MDM34, YGL219C, P53083); Phosphatidate cytidylyltransferase, mitochondrial (TAM41, YGR046W, P53230); Protein UPS1, mitochondrial (UPS1, YLR193C, Q05776); Lysophosphatidic acid:oleoyl-CoA acyltransferase 1 (LOA1, YPR139C, Q06508); Mitochondrial distribution and morphology protein 12 (MDM12, YOL009C, Q92328)

Metabolites
Coenzyme A; Glycerol 3-phosphate; Pyrophosphate; LPA(16:0/0:0); Cytidine triphosphate; Palmityl-CoA; Dihydroxyacetone phosphate; Cytidine monophosphate; NADPH; NADP; hexadec-2-enoyl-CoA; palmitoyl-CoA; hydron; water; phosphate; PA(16:0/16:1(9Z)); CL(10:0/12:0/20:1(11Z)/22:0); 1-MLCL(0:0/16:0/16:0/16:0); 2-MLCL(10:0/12:0/20:1(11Z)/0:0); CDP-DG(10:0/12:0); CDP-DG(20:1(11Z)/22:0); PA(10:0/12:0); PGP(16:0/16:0); PG(16:0/16:0); Glycerone phosphate

Reactions of these enzymes among the pathway's metabolites
1. PA(10:0/12:0) + Hydrogen Ion + Cytidine triphosphate => Pyrophosphate + CDP-DG(10:0/12:0); enzyme: Phosphatidate cytidylyltransferase (CDS1), Phosphatidate cytidylyltransferase, mitochondrial (TAM41)
2. CDP-DG(10:0/12:0) + Glycerol 3-phosphate => PGP(16:0/16:0) + Hydrogen Ion + Cytidine monophosphate; enzyme: CDP-diacylglycerol--glycerol-3-phosphate 3-phosphatidyltransferase (PGS1)
3. PGP(16:0/16:0) + water => phosphate + PG(16:0/16:0); enzyme: Phosphatidylglycerophosphatase GEP4, mitochondrial (GEP4)
4. PG(16:0/16:0) + CDP-DG(20:1(11Z)/22:0) => Cytidine monophosphate + Hydrogen Ion + CL(10:0/12:0/20:1(11Z)/22:0); enzyme: Cardiolipin synthase (CRD1)
5. CL(10:0/12:0/20:1(11Z)/22:0) => 1-MLCL(0:0/16:0/16:0/16:0); enzyme: Cld1p (N1P9W4)
6. 2-MLCL(10:0/12:0/20:1(11Z)/0:0) => CL(10:0/12:0/20:1(11Z)/22:0); enzyme: Taz1p (N1NWI7)